A KEGG organism pathway
Organism: Francisella tularensis subsp. novicida DPG 3A-IS (Prokaryotes > Bacteria > other Gammaproteobacteria > Francisella) (part 4 of 5)
Projected from a reference pathway through KEGG orthologs, so not all of it need apply to this organism.

Further reactions:
UDP-glucose <=> UDP-glucuronate. UDP-glucose + H2O + 2 NAD+ <=> UDP-glucuronate + 2 NADH + 2 H+ (R00286, EC 1.1.1.22). Catalysed by UDPglucose 6-dehydrogenase: CH70_710.
3-Oxoadipyl-CoA <=> Succinyl-CoA. Succinyl-CoA + Acetyl-CoA <=> CoA + 3-Oxoadipyl-CoA (R00829, EC 2.3.1.16). Catalysed by acetyl-CoA acyltransferase: CH70_494.
Coproporphyrin III <=> Fe-coproporphyrin III. Fe-coproporphyrin III + 2 H+ <=> Coproporphyrin III + Fe2+ (R11329, EC 4.99.1.9). Catalysed by protoporphyrin/coproporphyrin ferrochelatase: hemH.
(Z)-But-2-ene-1,2,3-tricarboxylate <=> (2S,3R)-3-Hydroxybutane-1,2,3-tricarboxylate. (2S,3R)-3-Hydroxybutane-1,2,3-tricarboxylate <=> (Z)-But-2-ene-1,2,3-tricarboxylate + H2O (R04425, EC 4.2.1.99). Catalysed by aconitate hydratase A / 2-methylisocitrate dehydratase: acnA.
L-Leucine <=> 4-Methyl-2-oxopentanoate. L-Leucine + 2-Oxoglutarate <=> 4-Methyl-2-oxopentanoate + L-Glutamate (R01090, EC 2.6.1.42). Catalysed by branched-chain amino acid aminotransferase: ilvE.
Oxaloacetate <=> L-Aspartate. L-Aspartate + 2-Oxoglutarate <=> Oxaloacetate + L-Glutamate (R00355, EC 2.6.1.1). Catalysed by aspartate aminotransferase: CH70_1667, CH70_179, CH70_783.
Anthraniloyl-CoA <=> 2-Methylquinolin-4-ol. Anthraniloyl-CoA + 2 Malonyl-CoA <=> 2-Methylquinolin-4-ol + 3 CO2 + 3 CoA (R12049, EC 2.3.1.-). Catalysed by acyl carrier protein: acpP (CH70_603).
Indoleglycerol phosphate <=> Indole. Indoleglycerol phosphate <=> Indole + D-Glyceraldehyde 3-phosphate (R02340, EC 4.2.1.20). Catalysed by tryptophan synthase alpha chain: trpA; tryptophan synthase beta chain: trpB.
Acetate <=> Acetyl phosphate. ATP + Acetate <=> ADP + Acetyl phosphate (R00315, EC 2.7.2.1). Catalysed by acetate kinase: ackA (CH70_1).
Acetate <=> Acetyl-CoA. ATP + Acetate + CoA <=> AMP + Diphosphate + Acetyl-CoA (R00235, EC 6.2.1.1). Catalysed by acetyl-CoA synthetase: acs (CH70_1318).
2-Oxo-3-hydroxy-4-phosphobutanoate <=> O-Phospho-4-hydroxy-L-threonine. O-Phospho-4-hydroxy-L-threonine + 2-Oxoglutarate <=> 2-Oxo-3-hydroxy-4-phosphobutanoate + L-Glutamate (R05085, EC 2.6.1.52). Catalysed by phosphoserine aminotransferase: CH70_1049, CH70_994.
L-Lysine <=> Cadaverine. L-Lysine <=> Cadaverine + CO2 (R00462, EC 4.1.1.18). Catalysed by lysine decarboxylase: cadA (CH70_1559).
Adenosine <=> Inosine. Adenosine + H2O <=> Inosine + Ammonia (R01560, EC 3.5.4.4). Catalysed by adenosine deaminase: CH70_1351; purine-nucleoside/S-methyl-5'-thioadenosine phosphorylase / adenosine deaminase: CH70_868.
Inosine <=> Hypoxanthine. Inosine + Orthophosphate <=> Hypoxanthine + alpha-D-Ribose 1-phosphate (R01863, EC 2.4.2.1). Catalysed by purine-nucleoside phosphorylase: deoD; purine-nucleoside/S-methyl-5'-thioadenosine phosphorylase / adenosine deaminase: CH70_868.
Thiamin monophosphate <=> Thiamine. Thiamin monophosphate + H2O <=> Thiamine + Orthophosphate (R02135, EC 3.1.3.100). Catalysed by ribosome biogenesis GTPase / thiamine phosphate phosphatase: rsgA (CH70_1484).
Thiamine <=> Thiamin diphosphate. ATP + Thiamine <=> AMP + Thiamin diphosphate (R00619, EC 2.7.6.2). Catalysed by thiamine pyrophosphokinase: CH70_1386.
UDP-N-acetyl-alpha-D-glucosamine <=> UDP-2-acetamido-4-dehydro-2,6-dideoxyglucose. UDP-N-acetyl-alpha-D-glucosamine <=> UDP-2-acetamido-4-dehydro-2,6-dideoxyglucose + H2O (R10266, EC 4.2.1.135). Catalysed by UDP-N-acetylglucosamine 4,6-dehydratase: CH70_506.
S-Adenosyl-L-homocysteine <=> S-Ribosyl-L-homocysteine. S-Adenosyl-L-homocysteine + H2O <=> S-Ribosyl-L-homocysteine + Adenine (R00194, EC 3.2.2.9). Catalysed by adenosylhomocysteine/aminodeoxyfutalosine nucleosidase: mtnN.
Ammonia <=> L-Glutamine. ATP + L-Glutamate + Ammonia <=> ADP + Orthophosphate + L-Glutamine (R00253, EC 6.3.1.2). Catalysed by glutamine synthetase: CH70_1918.
(2R)-3-Sulfolactate <=> 3-Sulfopyruvate. (2R)-3-Sulfolactate + NAD+ <=> 3-Sulfopyruvate + NADH + H+ (R07136, EC 1.1.1.37). Catalysed by malate dehydrogenase: mdh.
Sedoheptulose 7-phosphate <=> D-glycero-beta-D-manno-Heptose 7-phosphate (R05645, EC 5.3.1.28). Catalysed by D-sedoheptulose 7-phosphate isomerase: gmhA (CH70_22).
Acetoacetate <=> (R)-3-Hydroxybutanoate. (R)-3-Hydroxybutanoate + NAD+ <=> Acetoacetate + NADH + H+ (R01361, EC 1.1.1.30). Catalysed by 3-hydroxybutyrate dehydrogenase: CH70_1215.
Acetoacetate <=> Acetone. Acetoacetate <=> Acetone + CO2 (R01366, EC 4.1.1.4). Catalysed by acetoacetate decarboxylase: CH70_1214, CH70_1602.
6-Amino-6-deoxyfutalosine <=> Dehypoxanthine futalosine. 6-Amino-6-deoxyfutalosine + H2O <=> Dehypoxanthine futalosine + Adenine (R10668, EC 3.2.2.30). Catalysed by adenosylhomocysteine/aminodeoxyfutalosine nucleosidase: mtnN.
L-Serine <=> Pyruvate. L-Serine <=> Pyruvate + Ammonia (R00220, EC 4.3.1.17). Catalysed by L-serine dehydratase: CH70_1295.
8-Amino-7-(carboxyamino)nonanoate <=> Dethiobiotin. 8-Amino-7-(carboxyamino)nonanoate + ATP <=> Dethiobiotin + ADP + Orthophosphate (R12934, EC 6.3.3.3). Catalysed by dethiobiotin synthetase: bioD.
1D-myo-Inositol 3-phosphate <=> myo-Inositol. 1D-myo-Inositol 3-phosphate + H2O <=> myo-Inositol + Orthophosphate (R01187, EC 3.1.3.25). Catalysed by myo-inositol-1(or 4)-monophosphatase: CH70_597.
(S)-1-Pyrroline-5-carboxylate <=> L-Proline. L-Proline + NADP+ <=> (S)-1-Pyrroline-5-carboxylate + NADPH + H+ (R01251, EC 1.5.1.2). Catalysed by pyrroline-5-carboxylate reductase: proC (CH70_463).
Sulfate <=> Adenylyl sulfate. ATP + Sulfate <=> Diphosphate + Adenylyl sulfate (R00529, EC 2.7.7.4). Catalysed by sulfate adenylyltransferase subunit 1: cysN (CH70_1080); sulfate adenylyltransferase subunit 2: cysD (CH70_1025), cysD (CH70_1075).
Adenylyl sulfate <=> 3'-Phosphoadenylyl sulfate. ATP + Adenylyl sulfate <=> ADP + 3'-Phosphoadenylyl sulfate (R00509, EC 2.7.1.25). Catalysed by adenylylsulfate kinase: cysC (CH70_1081).
1-Acyl-sn-glycerol 3-phosphate <=> Phosphatidate. Phosphatidate + CoA <=> 1-Acyl-sn-glycerol 3-phosphate + Acyl-CoA (R02241, EC 2.3.1.51). Catalysed by 1-acyl-sn-glycerol-3-phosphate acyltransferase: CH70_152, CH70_153.
(S)-1-Pyrroline-5-carboxylate <=> L-Proline. L-Proline + NAD+ <=> (S)-1-Pyrroline-5-carboxylate + NADH + H+ (R01248, EC 1.5.1.2). Catalysed by pyrroline-5-carboxylate reductase: proC.
Sedoheptulose 7-phosphate <=> D-glycero-alpha-D-manno-Heptose 7-phosphate (R09769, EC 5.3.1.28). Catalysed by D-sedoheptulose 7-phosphate isomerase: gmhA.
Fe-coproporphyrin III <=> Heme. Fe-coproporphyrin III + 2 S-Adenosyl-L-methionine <=> Heme + 2 CO2 + 2 5'-Deoxyadenosine + 2 L-Methionine (R12002, EC 1.3.98.6). Catalysed by AdoMet-dependent heme synthase: CH70_1281.
L-Arogenate <=> L-Phenylalanine. L-Arogenate <=> L-Phenylalanine + H2O + CO2 (R00691, EC 4.2.1.51, 4.2.1.91). Catalysed by cyclohexadienyl dehydratase: CH70_1899; prephenate dehydratase: pheA.
Hexadecanoic acid <=> Palmitoyl-CoA. ATP + Hexadecanoic acid + CoA <=> AMP + Palmitoyl-CoA + Diphosphate (R01280, EC 6.2.1.3). Catalysed by long-chain-fatty-acid---CoA ligase: CH70_497, CH70_651.
Ubiquinone + NADH + H+ => Ubiquinol + NAD+. Ubiquinone + NADH + H+ + 4 H+ <=> Ubiquinol + NAD+ + 4 H+ (R11945, EC 7.1.1.2). Catalysed by NADH-quinone oxidoreductase subunit A: CH70_231; NADH-quinone oxidoreductase subunit B: CH70_232; NADH-quinone oxidoreductase subunit C: nuoC (CH70_233); NADH-quinone oxidoreductase subunit D: nuoD (CH70_234); NADH-quinone oxidoreductase subunit E: nuoE (CH70_235); NADH-quinone oxidoreductase subunit F: nuoF (CH70_236); NADH-quinone oxidoreductase subunit G: nuoG (CH70_237); NADH-quinone oxidoreductase subunit H: CH70_238; NADH-quinone oxidoreductase subunit I: CH70_239; NADH-quinone oxidoreductase subunit J: CH70_240; NADH-quinone oxidoreductase subunit K: CH70_241; NADH-quinone oxidoreductase subunit L: CH70_242; NADH-quinone oxidoreductase subunit M: CH70_243; NADH-quinone oxidoreductase subunit N: CH70_244.
D-Ribose 5-phosphate <=> 5-Phospho-alpha-D-ribose 1-diphosphate. ATP + D-Ribose 5-phosphate <=> AMP + 5-Phospho-alpha-D-ribose 1-diphosphate (R01049, EC 2.7.6.1). Catalysed by ribose-phosphate pyrophosphokinase: prs (CH70_937).
D-Ribose 5-phosphate + D-Glyceraldehyde 3-phosphate + L-Glutamine <=> Pyridoxal phosphate. D-Ribose 5-phosphate + D-Glyceraldehyde 3-phosphate + L-Glutamine <=> Pyridoxal phosphate + L-Glutamate + 3 H2O + Orthophosphate (R10089, EC 4.3.3.6). Catalysed by pyridoxal 5'-phosphate synthase pdxS subunit: CH70_1457; pyridoxal 5'-phosphate synthase pdxT subunit: pdxT (CH70_1456).
2-Oxoadipate <=> Glutaryl-CoA. 2-Oxoadipate + CoA + NAD+ <=> Glutaryl-CoA + CO2 + NADH + H+ (R01933, EC 1.2.1.-). Catalysed by dihydrolipoyl dehydrogenase: lpdA; 2-oxoglutarate dehydrogenase E2 component (dihydrolipoamide succinyltransferase): sucB.
Malonyl-[acyl-carrier protein] + Hexadecanoyl-[acp] <=> 3-Oxostearoyl-[acp]. Hexadecanoyl-[acp] + Malonyl-[acyl-carrier protein] <=> 3-Oxostearoyl-[acp] + Acyl-carrier protein + CO2 (R07762, EC 2.3.1.179). Catalysed by 3-oxoacyl-[acyl-carrier-protein] synthase II: fabF.
3-Oxostearoyl-[acp] <=> (3R)-3-Hydroxyoctadecanoyl-[acyl-carrier protein]. 3-Oxostearoyl-[acp] + NADPH + H+ <=> (3R)-3-Hydroxyoctadecanoyl-[acyl-carrier protein] + NADP+ (R07763, EC 1.1.1.100). Catalysed by 3-oxoacyl-[acyl-carrier protein] reductase: CH70_1184, fabG.
(3R)-3-Hydroxyoctadecanoyl-[acyl-carrier protein] <=> (2E)-Octadecenoyl-[acp]. (3R)-3-Hydroxyoctadecanoyl-[acyl-carrier protein] <=> (2E)-Octadecenoyl-[acp] + H2O (R07764, EC 2.3.1.-, 4.2.1.-). Catalysed by 3-hydroxyacyl-[acyl-carrier-protein] dehydratase: fabZ.
(2E)-Octadecenoyl-[acp] <=> Octadecanoyl-[acyl-carrier protein]. (2E)-Octadecenoyl-[acp] + NADH + H+ <=> Octadecanoyl-[acyl-carrier protein] + NAD+ (R07765, EC 1.3.1.9). Catalysed by enoyl-[acyl-carrier protein] reductase I: fabI.
Octanoic acid <=> [Lipoyl-carrier protein E2]-N6-octanoyl-L-lysine. ATP + Octanoic acid + Lipoyl-carrier protein E2 <=> [Lipoyl-carrier protein E2]-N6-octanoyl-L-lysine + AMP + Diphosphate (R12429, EC 6.3.1.20). Catalysed by lipoate---protein ligase: CH70_952.
Retinol <=> Retinal. Retinol + NAD+ <=> Retinal + NADH + H+ (R02124, EC 1.1.1.1). Catalysed by S-(hydroxymethyl)glutathione dehydrogenase / alcohol dehydrogenase: CH70_1668.
CoA <=> Acyl-carrier protein. CoA + Apo-[acyl-carrier protein] <=> Adenosine 3',5'-bisphosphate + Acyl-carrier protein (R01625, EC 2.7.8.-). Catalysed by 4'-phosphopantetheinyl transferase: CH70_2007, CH70_204.
Propanoyl-CoA <=> 2-Methylacetoacetyl-CoA. Propanoyl-CoA + Acetyl-CoA <=> CoA + 2-Methylacetoacetyl-CoA (R00927, EC 2.3.1.16). Catalysed by acetyl-CoA acyltransferase: CH70_494.
L-Glutamate <=> L-Glutamine. L-Glutamine + H2O <=> L-Glutamate + Ammonia (R00256, EC 3.5.1.2, 6.3.5.5). Catalysed by glutaminase: glsA (CH70_1919); carbamoyl-phosphate synthase large subunit: carB; carbamoyl-phosphate synthase small subunit: carA.
2-Oxoglutaramate <=> 2-Oxoglutarate. 2-Oxoglutaramate + H2O <=> 2-Oxoglutarate + Ammonia (R00269, EC 3.5.1.3). Catalysed by omega-amidase: CH70_556.
L-Glutamate <=> D-Glutamate (R00260, EC 5.1.1.3). Catalysed by glutamate racemase: murI (CH70_756).
L-Glutamate <=> (S)-1-Pyrroline-5-carboxylate. (S)-1-Pyrroline-5-carboxylate + NAD+ + 2 H2O <=> L-Glutamate + NADH + H+ (R00707, EC 1.2.1.88). Catalysed by RHH-type transcriptional regulator, proline utilization regulon repressor / proline dehydrogenase / delta 1-pyrroline-5-carboxylate dehydrogenase: CH70_798.
(4R)-4-Hydroxy-2-oxoglutarate <=> L-erythro-4-Hydroxyglutamate. L-erythro-4-Hydroxyglutamate + 2-Oxoglutarate <=> (4R)-4-Hydroxy-2-oxoglutarate + L-Glutamate (R05052, EC 2.6.1.1). Catalysed by aspartate aminotransferase: CH70_1667, CH70_179, CH70_783.
L-erythro-4-Hydroxyglutamate <=> L-1-Pyrroline-3-hydroxy-5-carboxylate. L-1-Pyrroline-3-hydroxy-5-carboxylate + NAD+ + 2 H2O <=> L-erythro-4-Hydroxyglutamate + NADH + H+ (R04444, EC 1.2.1.88). Catalysed by RHH-type transcriptional regulator, proline utilization regulon repressor / proline dehydrogenase / delta 1-pyrroline-5-carboxylate dehydrogenase: CH70_798.
L-erythro-4-Hydroxyglutamate <=> L-1-Pyrroline-3-hydroxy-5-carboxylate. L-1-Pyrroline-3-hydroxy-5-carboxylate + NADP+ + 2 H2O <=> L-erythro-4-Hydroxyglutamate + NADPH + H+ (R04445, EC 1.2.1.88). Catalysed by RHH-type transcriptional regulator, proline utilization regulon repressor / proline dehydrogenase / delta 1-pyrroline-5-carboxylate dehydrogenase: CH70_798.
L-erythro-4-Hydroxyglutamate <=> L-4-Hydroxyglutamate semialdehyde. L-erythro-4-Hydroxyglutamate + NADH + H+ <=> L-4-Hydroxyglutamate semialdehyde + NAD+ + H2O (R05051, EC 1.2.1.88). Catalysed by RHH-type transcriptional regulator, proline utilization regulon repressor / proline dehydrogenase / delta 1-pyrroline-5-carboxylate dehydrogenase: CH70_798.
Pyridoxine <=> Pyridoxine phosphate. ATP + Pyridoxine <=> ADP + Pyridoxine phosphate (R01909, EC 2.7.1.35). Catalysed by pyridoxine kinase: CH70_1885.
Glycine <=> L-2-Amino-3-oxobutanoic acid. Acetyl-CoA + Glycine <=> CoA + L-2-Amino-3-oxobutanoic acid (R00371, EC 2.3.1.29). Catalysed by glycine C-acetyltransferase: kbl (CH70_1431).
L-Threonine <=> L-2-Amino-3-oxobutanoic acid. L-Threonine + NAD+ <=> L-2-Amino-3-oxobutanoic acid + NADH + H+ (R01465, EC 1.1.1.103). Catalysed by threonine 3-dehydrogenase: tdh (CH70_1432).
Pyruvate <=> (S)-Lactate. (S)-Lactate + 2 Ferricytochrome c <=> Pyruvate + 2 Ferrocytochrome c + 2 H+ (R00196, EC 1.1.2.3). Catalysed by L-lactate dehydrogenase (cytochrome): CH70_1871, CH70_955.
Acetate <=> Acetyl adenylate. ATP + Acetate <=> Diphosphate + Acetyl adenylate (R00316, EC 6.2.1.1). Catalysed by acetyl-CoA synthetase: acs.
Acetyl adenylate <=> Acetyl-CoA. Acetyl adenylate + CoA <=> AMP + Acetyl-CoA (R00236, EC 6.2.1.1). Catalysed by acetyl-CoA synthetase: acs.
Pyruvate <=> Acetyl-CoA. Pyruvate + CoA + NAD+ <=> Acetyl-CoA + CO2 + NADH + H+ (R00209, EC 1.2.1.104). Catalysed by pyruvate dehydrogenase E1 component: aceE (CH70_440); dihydrolipoyl dehydrogenase: lpdA; pyruvate dehydrogenase E2 component (dihydrolipoyllysine-residue acetyltransferase): aceF (CH70_441).
Pyruvate <=> (R)-Lactate. (R)-Lactate + Acceptor <=> Pyruvate + Reduced acceptor (R00297, EC 1.1.99.6). Catalysed by D-lactate dehydrogenase: CH70_786, CH70_957.
Pyruvate <=> (R)-Lactate. (R)-Lactate + NAD+ <=> Pyruvate + NADH + H+ (R00704, EC 1.1.1.28). Catalysed by D-lactate dehydrogenase: CH70_143.
L-Cysteate <=> 3-Sulfopyruvate. L-Cysteate + 2-Oxoglutarate <=> 3-Sulfopyruvate + L-Glutamate (R02433, EC 2.6.1.1). Catalysed by aspartate aminotransferase: CH70_1667, CH70_179, CH70_783.
D-Alanine <=> D-Alanyl-D-alanine. ATP + 2 D-Alanine <=> ADP + Orthophosphate + D-Alanyl-D-alanine (R01150, EC 6.3.2.4). Catalysed by D-alanine-D-alanine ligase: CH70_1930.
Pyruvate <=> Mercaptopyruvate. Mercaptopyruvate + Thioredoxin <=> Hydrogen sulfide + Pyruvate + Thioredoxin disulfide (R03105, EC 2.8.1.2). Catalysed by thiosulfate/3-mercaptopyruvate sulfurtransferase: CH70_6.
3-Sulfinylpyruvate <=> 3-Sulfino-L-alanine. 3-Sulfino-L-alanine + 2-Oxoglutarate <=> 3-Sulfinylpyruvate + L-Glutamate (R02619, EC 2.6.1.1). Catalysed by aspartate aminotransferase: CH70_1667, CH70_179, CH70_783.
3-Sulfino-L-alanine <=> Sulfur dioxide. 3-Sulfino-L-alanine <=> L-Alanine + Sulfur dioxide (R00863, EC 4.1.1.12). Catalysed by aspartate 4-decarboxylase: aspD (CH70_1724).
L-Cysteine + [Enzyme]-cysteine <=> [Enzyme]-S-sulfanylcysteine. [Enzyme]-cysteine + L-Cysteine <=> [Enzyme]-S-sulfanylcysteine + L-Alanine (R07460, EC 2.8.1.7). Catalysed by cysteine desulfurase: CH70_683.
3-Sulfino-L-alanine <=> Hypotaurine. 3-Sulfino-L-alanine <=> Hypotaurine + CO2 (R02466, EC 4.1.1.15). Catalysed by glutamate decarboxylase: CH70_205.
Taurine <=> L-Cysteate. L-Cysteate <=> Taurine + CO2 (R01682, EC 4.1.1.15). Catalysed by glutamate decarboxylase: CH70_205.
Mercaptopyruvate <=> L-Cysteine. L-Cysteine + 2-Oxoglutarate <=> Mercaptopyruvate + Glutamate (R00896, EC 2.6.1.1). Catalysed by aspartate aminotransferase: CH70_1667, CH70_179, CH70_783.
Methylglyoxal <=> Hydroxyacetone. Methylglyoxal + NADPH + H+ <=> Hydroxyacetone + NADP+ (R02528, EC 1.1.1.-). Catalysed by NADP-dependent alcohol dehydrogenase: CH70_958.
Phosphoenolpyruvate <=> Pyruvate. Nucleoside triphosphate + Pyruvate <=> NDP + Phosphoenolpyruvate (R02320, EC 2.7.1.40). Catalysed by pyruvate kinase: pyk.
Oxaloacetate <=> L-Aspartate. L-Aspartate + H2O + Oxygen <=> Oxaloacetate + Ammonia + Hydrogen peroxide (R00357, EC 1.4.3.16). Catalysed by L-aspartate oxidase: nadB.
2-Oxoglutarate <=> Succinyl-CoA. 2-Oxoglutarate + CoA + NAD+ <=> Succinyl-CoA + CO2 + NADH + H+ (R08549, EC 1.2.1.105). Catalysed by 2-oxoglutarate dehydrogenase E1 component: sucA; dihydrolipoyl dehydrogenase: lpdA; 2-oxoglutarate dehydrogenase E2 component (dihydrolipoamide succinyltransferase): sucB.
D-Glutamate <=> D-Glutamine. D-Glutamine + H2O <=> D-Glutamate + Ammonia (R01579, EC 3.5.1.2). Catalysed by glutaminase: glsA.
(S)-3-Hydroxyisobutyrate <=> (S)-Methylmalonate semialdehyde. (S)-3-Hydroxyisobutyrate + NAD+ <=> (S)-Methylmalonate semialdehyde + NADH + H+ (R05066, EC 1.1.1.31). Catalysed by 3-hydroxyisobutyrate dehydrogenase: mmsB (CH70_1601), CH70_94.
L-Phenylalanine <=> 2-Phenylacetamide. L-Phenylalanine + Oxygen <=> 2-Phenylacetamide + CO2 (R00698, EC 1.11.1.21). Catalysed by catalase-peroxidase: katG (CH70_1422).
4-Coumaryl alcohol <=> p-Hydroxyphenyl lignin (R04007, EC 1.11.1.21). Catalysed by catalase-peroxidase: katG.
Coniferyl alcohol <=> Guaiacyl lignin (R02596, EC 1.11.1.21). Catalysed by catalase-peroxidase: katG.
Sinapyl alcohol <=> Syringyl lignin (R03919, EC 1.11.1.21). Catalysed by catalase-peroxidase: katG.
Itaconate <=> Itaconyl-CoA. ATP + Itaconate + CoA <=> ADP + Orthophosphate + Itaconyl-CoA (R02404, EC 6.2.1.5). Catalysed by succinyl-CoA synthetase alpha subunit: sucD; succinyl-CoA synthetase beta subunit: sucC.
GTP <=> Guanosine 3'-diphosphate 5'-triphosphate. ATP + GTP <=> AMP + Guanosine 3'-diphosphate 5'-triphosphate (R00429, EC 2.7.6.5). Catalysed by GTP pyrophosphokinase: CH70_406; GTP diphosphokinase / guanosine-3',5'-bis(diphosphate) 3'-diphosphatase: CH70_733.
Guanosine 3'-diphosphate 5'-triphosphate <=> Guanosine 3',5'-bis(diphosphate). Guanosine 3'-diphosphate 5'-triphosphate + H2O <=> Guanosine 3',5'-bis(diphosphate) + Orthophosphate (R03409, EC 3.6.1.11, 3.6.1.40). Catalysed by exopolyphosphatase / guanosine-5'-triphosphate,3'-diphosphate pyrophosphatase: CH70_526.
Guanosine 3',5'-bis(diphosphate) <=> GDP. Guanosine 3',5'-bis(diphosphate) + H2O <=> GDP + Diphosphate (R00336, EC 3.1.7.2). Catalysed by GTP diphosphokinase / guanosine-3',5'-bis(diphosphate) 3'-diphosphatase: CH70_733.
GDP <=> GTP. GTP + Pyruvate <=> GDP + Phosphoenolpyruvate (R00430, EC 2.7.1.40). Catalysed by pyruvate kinase: pyk.
Guanine <=> GMP. GMP + Diphosphate <=> Guanine + 5-Phospho-alpha-D-ribose 1-diphosphate (R01229, EC 2.4.2.8). Catalysed by hypoxanthine phosphoribosyltransferase: hpt (CH70_1912).
Xanthine <=> Xanthosine 5'-phosphate. Xanthosine 5'-phosphate + Diphosphate <=> Xanthine + 5-Phospho-alpha-D-ribose 1-diphosphate (R02142, EC 2.4.2.8). Catalysed by hypoxanthine phosphoribosyltransferase: hpt.
Xanthosine <=> Xanthine. Xanthosine + Orthophosphate <=> Xanthine + alpha-D-Ribose 1-phosphate (R02297, EC 2.4.2.1). Catalysed by purine-nucleoside phosphorylase: deoD.
dGTP <=> dGMP. dGTP + H2O <=> dGMP + Diphosphate (R01855, EC 3.6.1.-). Catalysed by XTP/dITP diphosphohydrolase: rdgB (CH70_462).
dGTP <=> Deoxyguanosine. dGTP + H2O <=> Deoxyguanosine + Triphosphate (R01856, EC 3.1.5.1). Catalysed by dGTPase: dgt (CH70_1424).
Deoxyguanosine <=> Guanine. Deoxyguanosine + Orthophosphate <=> Guanine + 2-Deoxy-D-ribose 1-phosphate (R01969, EC 2.4.2.1). Catalysed by purine-nucleoside phosphorylase: deoD.
Dihydrofolate <=> Folate. Dihydrofolate + NAD+ <=> Folate + NADH + H+ (R02235, EC 1.5.1.3). Catalysed by dihydrofolate reductase: dfrA.
Folate <=> Tetrahydrofolate. Tetrahydrofolate + 2 NAD+ <=> Folate + 2 NADH + 2 H+ (R00937, EC 1.5.1.3). Catalysed by dihydrofolate reductase: dfrA.
Tetrahydrofolate <=> 10-Formyltetrahydrofolate. 10-Formyltetrahydrofolate + H2O <=> Formate + Tetrahydrofolate (R00944, EC 3.5.1.10). Catalysed by formyltetrahydrofolate deformylase: purU (CH70_1426).
Folinic acid <=> 5,10-Methenyltetrahydrofolate. ATP + Folinic acid + H+ <=> ADP + Orthophosphate + 5,10-Methenyltetrahydrofolate (R02301, EC 6.3.3.2). Catalysed by 5-formyltetrahydrofolate cyclo-ligase: CH70_689.
Tetrahydrofolate <=> 10-Formyltetrahydrofolate. L-Methionyl-tRNA + 10-Formyltetrahydrofolate <=> Tetrahydrofolate + N-Formylmethionyl-tRNA (R03940, EC 2.1.2.9). Catalysed by methionyl-tRNA formyltransferase: fmt (CH70_1219).
Tetrahydrofolate <=> 5,10-Methenyltetrahydrofolate. 5'-Phosphoribosylglycinamide + 5,10-Methenyltetrahydrofolate + H2O <=> 5'-Phosphoribosyl-N-formylglycinamide + Tetrahydrofolate (R04326, EC 2.1.2.2). Catalysed by phosphoribosylglycinamide formyltransferase 1: purN.
Folate <=> Tetrahydrofolate. Tetrahydrofolate + 2 NADP+ <=> Folate + 2 NADPH + 2 H+ (R00940, EC 1.5.1.3). Catalysed by dihydrofolate reductase: dfrA.
Dihydrofolate <=> Folate. Dihydrofolate + NADP+ <=> Folate + NADPH + H+ (R02236, EC 1.5.1.3). Catalysed by dihydrofolate reductase: dfrA.
Thiosulfate <=> Sulfite. Thiosulfate + Cyanide ion <=> Sulfite + Thiocyanate (R01931, EC 2.8.1.1). Catalysed by thiosulfate/3-mercaptopyruvate sulfurtransferase: CH70_6.
P1,P4-Bis(5'-adenosyl)tetraphosphate <=> ADP. P1,P4-Bis(5'-adenosyl)tetraphosphate + H2O <=> 2 ADP (R00125, EC 3.6.1.41). Catalysed by bis(5'-nucleosyl)-tetraphosphatase (symmetrical): apaH (CH70_1498).
Adenosine <=> Adenine. Adenosine + Orthophosphate <=> Adenine + alpha-D-Ribose 1-phosphate (R01561, EC 2.4.2.1). Catalysed by purine-nucleoside phosphorylase: deoD; purine-nucleoside/S-methyl-5'-thioadenosine phosphorylase / adenosine deaminase: CH70_868.
AMP <=> Adenine. AMP + Diphosphate <=> Adenine + 5-Phospho-alpha-D-ribose 1-diphosphate (R00190, EC 2.4.2.7). Catalysed by adenine phosphoribosyltransferase: apt (CH70_278).
dATP <=> dADP. dATP + Pyruvate <=> dADP + Phosphoenolpyruvate (R01138, EC 2.7.1.40). Catalysed by pyruvate kinase: pyk.
dADP <=> dAMP. ATP + dAMP <=> ADP + dADP (R01547, EC 2.7.4.3). Catalysed by adenylate kinase: CH70_787.
Deoxyadenosine <=> Deoxyinosine. Deoxyadenosine + H2O <=> Deoxyinosine + Ammonia (R02556, EC 3.5.4.4). Catalysed by adenosine deaminase: CH70_1351.
Deoxyadenosine <=> Adenine. Deoxyadenosine + Orthophosphate <=> Adenine + 2-Deoxy-D-ribose 1-phosphate (R02557, EC 2.4.2.1). Catalysed by purine-nucleoside phosphorylase: deoD.
S-Sulfanylglutathione <=> Sulfite. S-Sulfanylglutathione + Oxygen + H2O <=> Glutathione + Sulfite (R08678, EC 1.13.11.18). Catalysed by sulfur dioxygenase: CH70_550.
1-(5'-Phosphoribosyl)-5-amino-4-imidazolecarboxamide <=> 5-Amino-4-imidazolecarboxyamide. 1-(5'-Phosphoribosyl)-5-amino-4-imidazolecarboxamide + Diphosphate <=> 5-Amino-4-imidazolecarboxyamide + 5-Phospho-alpha-D-ribose 1-diphosphate (R04378, EC 2.4.2.7). Catalysed by adenine phosphoribosyltransferase: apt.
Hypoxanthine <=> Deoxyinosine. Deoxyinosine + Orthophosphate <=> Hypoxanthine + 2-Deoxy-D-ribose 1-phosphate (R02748, EC 2.4.2.1). Catalysed by purine-nucleoside phosphorylase: deoD.
IMP <=> Hypoxanthine. IMP + Diphosphate <=> Hypoxanthine + 5-Phospho-alpha-D-ribose 1-diphosphate (R01132, EC 2.4.2.8). Catalysed by hypoxanthine phosphoribosyltransferase: hpt.
Dimethylallyl diphosphate <=> tRNA containing 6-isopentenyladenosine. Dimethylallyl diphosphate + tRNA adenine <=> Diphosphate + tRNA containing 6-isopentenyladenosine (R01122, EC 2.5.1.75). Catalysed by tRNA dimethylallyltransferase: miaA (CH70_891).
D-Fructose <=> D-Fructose 6-phosphate. ATP + D-Fructose <=> ADP + D-Fructose 6-phosphate (R00760, EC 2.7.1.4). Catalysed by fructokinase: CH70_1402.
D-Fructose 1-phosphate <=> Glycerone phosphate. D-Fructose 1-phosphate <=> Glycerone phosphate + D-Glyceraldehyde (R02568, EC 4.1.2.13). Catalysed by fructose-bisphosphate aldolase, class II: fba.
alpha-D-Glucose <=> beta-D-Glucose (R01602, EC 5.1.3.3). Catalysed by aldose 1-epimerase: CH70_807.
beta-D-Glucose <=> beta-D-Glucose 6-phosphate. ATP + beta-D-Glucose <=> ADP + beta-D-Glucose 6-phosphate (R01600, EC 2.7.1.2). Catalysed by glucokinase: glk; glucokinase: CH70_1212, CH70_1439, CH70_1440.
Cytidine <=> Uridine. Cytidine + H2O <=> Uridine + Ammonia (R01878, EC 3.5.4.5). Catalysed by cytidine deaminase: cdd (CH70_1397).
CMP <=> Cytidine. ATP + Cytidine <=> ADP + CMP (R00513, EC 2.7.1.48). Catalysed by uridine kinase: udk (CH70_1446).
CMP <=> Cytidine. UTP + Cytidine <=> UDP + CMP (R00516). Catalysed by uridine kinase: udk.
CMP <=> Cytidine. GTP + Cytidine <=> GDP + CMP (R00517, EC 2.7.1.48). Catalysed by uridine kinase: udk.
CMP <=> Cytidine. dATP + Cytidine <=> dADP + CMP (R01548). Catalysed by uridine kinase: udk.
CMP <=> Cytidine. dGTP + Cytidine <=> dGDP + CMP (R02091). Catalysed by uridine kinase: udk.
CMP <=> Cytidine. dCTP + Cytidine <=> dCDP + CMP (R02371). Catalysed by uridine kinase: udk.
CMP <=> Cytidine. dUTP + Cytidine <=> dUDP + CMP (R02372). Catalysed by uridine kinase: udk.
CDP <=> CMP. ATP + CMP <=> ADP + CDP (R00512, EC 2.7.4.25). Catalysed by CMP/dCMP kinase: cmk (CH70_1048), cmk (CH70_993).
dCTP <=> dUTP. dCTP + H2O <=> dUTP + Ammonia (R02325, EC 3.5.4.13). Catalysed by dCTP deaminase: dcd (CH70_1114).
dUDP <=> dUMP. ATP + dUMP <=> ADP + dUDP (R02098, EC 2.7.4.9). Catalysed by dTMP kinase: tmk.
L-Serine <=> Dehydroalanine. L-Serine <=> Dehydroalanine + H2O (R00590, EC 4.3.1.17). Catalysed by L-serine dehydratase: CH70_1295.
L-Serine <=> 5,10-Methylenetetrahydromethanopterin. L-Serine + 5,6,7,8-Tetrahydromethanopterin <=> 5,10-Methylenetetrahydromethanopterin + Glycine + H2O (R09099, EC 2.1.2.1). Catalysed by glycine hydroxymethyltransferase: CH70_669.
Chitin <=> N-Acetyl-D-glucosamine. Chitin + H2O <=> N-Acetyl-D-glucosamine + Chitin (R01206, EC 3.2.1.14). Catalysed by chitinase: CH70_1429, CH70_159.
Chitin <=> Chitobiose. Chitin + H2O <=> Chitobiose + Chitin (R02334, EC 3.2.1.14). Catalysed by chitinase: CH70_1429, CH70_159.
Chitobiose <=> N-Acetyl-D-glucosamine. Chitobiose + H2O <=> 2 N-Acetyl-D-glucosamine (R00022, EC 3.2.1.52). Catalysed by beta-N-acetylhexosaminidase: CH70_1216, CH70_456.
Uroporphyrinogen I <=> Coproporphyrinogen I. Uroporphyrinogen I <=> Coproporphyrinogen I + 4 CO2 (R04972, EC 4.1.1.37). Catalysed by uroporphyrinogen decarboxylase: hemE.
Heme <=> Heme O. Heme + H2O + trans,trans-Farnesyl diphosphate <=> Heme O + Diphosphate (R07411, EC 2.5.1.141). Catalysed by heme o synthase: cyoE (CH70_1888).
Hydroxyproline <=> L-1-Pyrroline-3-hydroxy-5-carboxylate. Hydroxyproline + NAD+ <=> L-1-Pyrroline-3-hydroxy-5-carboxylate + NADH + H+ (R03291, EC 1.5.1.2). Catalysed by pyrroline-5-carboxylate reductase: proC.
Hydroxyproline <=> L-1-Pyrroline-3-hydroxy-5-carboxylate. Hydroxyproline + NADP+ <=> L-1-Pyrroline-3-hydroxy-5-carboxylate + NADPH + H+ (R03293, EC 1.5.1.2). Catalysed by pyrroline-5-carboxylate reductase: proC.
alpha-D-Ribose 1-phosphate <=> D-Ribose 5-phosphate (R01057, EC 5.4.2.2, 5.4.2.7). Catalysed by phosphoglucomutase: CH70_1551; phosphopentomutase: deoB (CH70_311).
UMP <=> Uracil. UMP + Diphosphate <=> Uracil + 5-Phospho-alpha-D-ribose 1-diphosphate (R00966, EC 2.4.2.9). Catalysed by uracil phosphoribosyltransferase: upp (CH70_1427).
UMP <=> Uridine. UTP + Uridine <=> UDP + UMP (R00967). Catalysed by uridine kinase: udk.
UMP <=> Uridine. GTP + Uridine <=> GDP + UMP (R00968, EC 2.7.1.48). Catalysed by uridine kinase: udk.
UMP <=> Uridine. ITP + Uridine <=> IDP + UMP (R00970). Catalysed by uridine kinase: udk.
UMP <=> Uridine. dGTP + Uridine <=> dGDP + UMP (R01880). Catalysed by uridine kinase: udk.
UMP <=> Uridine. dTTP + Uridine <=> dTDP + UMP (R02097). Catalysed by uridine kinase: udk.
UMP <=> Uridine. dCTP + Uridine <=> dCDP + UMP (R02327). Catalysed by uridine kinase: udk.
UMP <=> Uridine. dUTP + Uridine <=> dUDP + UMP (R02332). Catalysed by uridine kinase: udk.
Riboflavin <=> FMN. FMN + H2O <=> Riboflavin + Orthophosphate (R00548, EC 3.1.3.2). Catalysed by acid phosphatase (class A): CH70_866; lysosomal acid phosphatase: CH70_90.
Thiamin diphosphate <=> Thiamin monophosphate. Thiamin diphosphate + H2O <=> Thiamin monophosphate + Orthophosphate (R00615, EC 3.6.1.-). Catalysed by ribosome biogenesis GTPase / thiamine phosphate phosphatase: rsgA.

Name of this pathway: Metabolic pathways - Francisella tularensis subsp. novicida DPG 3A-IS
KEGG pathway fty01100
